AGORA 1.03 Bifidobacterium animalis lactis BB-12: Lysine metabolism
Organism: Bifidobacterium animalis lactis BB-12
8 reactions and 7 genes.

- L-Aspartate 4-semialdehyde + pyruvate → 2,3-Dihydrodipicolinate + 2 Water + proton in the cytosol. dihydrodipicolinate synthase, encoded by 552531.5.peg.204.
- 2,3-Dihydrodipicolinate + proton + Nicotinamide adenine dinucleotide phosphate - reduced → Nicotinamide adenine dinucleotide phosphate + 2,3,4,5-Tetrahydrodipicolinate in the cytosol. dihydrodipicolinate reductase (NADPH) (EC 1.3.1.26), encoded by 552531.3.peg.200.
- Water + Succinyl-CoA + 2,3,4,5-Tetrahydrodipicolinate → Coenzyme A + N-Succinyl-2-L-amino-6-oxoheptanedioate in the cytosol. tetrahydrodipicolinate succinylase (EC 2.3.1.117), encoded by 552531.3.peg.1032.
- 2-Oxoglutarate + N-Succinyl-LL-2,6-diaminoheptanedioate ⇌ L-glutamate(1-) + N-Succinyl-2-L-amino-6-oxoheptanedioate in the cytosol. succinyldiaminopimelate transaminase (EC 2.6.1.17), encoded by 552531.5.peg.1230.
- L-2-Amino-6-oxopimelate → Water + proton + 2,3,4,5-Tetrahydrodipicolinate in the cytosol. L-2-Amino-6-oxopimelate conversion to 2,3,4,5-Tetrahydrodipicolinate (spontaneous), no gene assigned.
- Water + N-Succinyl-LL-2,6-diaminoheptanedioate → LL-2,6-Diaminoheptanedioate + Succinate in the cytosol. succinyl-diaminopimelate desuccinylase (EC 3.5.1.18), encoded by 552531.5.peg.804.
- LL-2,6-Diaminoheptanedioate ⇌ meso-2,6-Diaminoheptanedioate in the cytosol. diaminopimelate epimerase (EC 5.1.1.7), encoded by 552531.5.peg.137.
- meso-2,6-Diaminoheptanedioate + proton → carbon dioxide + L-lysinium(1+) in the cytosol. diaminopimelate decarboxylase (EC 4.1.1.20), encoded by 552531.5.peg.288.

Genes: 552531.5.peg.288, 552531.5.peg.137, 552531.3.peg.200, 552531.5.peg.204, 552531.5.peg.804, 552531.5.peg.1230, 552531.3.peg.1032